Biosynthesis of type II polyketide backbone in Streptomyces coelicolor A3(2)
Subsystem of scoGEM_before_transporter_addition (Sco-GEM), a genome-scale metabolic model of Streptomyces coelicolor A3(2). It holds 5 reactions and 4 genes.
The model file names no subsystems; reactions are grouped by the subsystem or pathway that their identifiers have in BiGG, VMH, KEGG or MetaCyc, so a group may be only a fragment of its pathway.

- 3,5,7,9,11,13,15-Heptaoxo-hexadecanoyl-[acp] -> 7,9,12-Octaketide intermediate 1 in the cytoplasm. actI cyclase, encoded by SCO5087 and SCO5088.
- 7,9,12-Octaketide intermediate 1 + H+ + NADPH -> 7,9,12-Octaketide intermediate 2 + NADP+ in the cytoplasm. actIII ketoacyl reductase, encoded by SCO5086.
- 7,9,12-Octaketide intermediate 2 -> 7,9,12-Octaketide intermediate 3 + 2 H2O in the cytoplasm. actVII aromatase, encoded by SCO5090.
- acyl carrier protein + 9 H+ + 10 Malonyl-CoA <-> 10 CO2 + 10 CoA + 3,5,7,9,11,13,15,17,19-Nonaoxo-eicosanoyl-[acp] in the cytoplasm. R06643 (EC 2.3.1.235), encoded by SCO5087 and SCO5088.
- 3,5,7,9,11,13,15,17,19-Nonaoxo-eicosanoyl-[acp] <-> 9,14-Decaketide intermediate 1 + 2 H2O in the cytoplasm. R09269 (EC 2.3.1.235), encoded by SCO5087 or SCO5088.

Genes: SCO5086, SCO5090, SCO5087, SCO5088